Xenobiotics metabolism in Klebsiella pneumoniae UHKPC57
Subsystem of AGORA2 Klebsiella pneumoniae UHKPC57, a genome-scale metabolic model of Klebsiella pneumoniae UHKPC57, version 2.01. It holds 69 reactions and 60 genes.
Reactions are grouped by the subsystem they have in other AGORA2 strains.

reaction | equation | compartment | EC | gene rule | PMID
ACTNT: Atrazine: acetone transferase | 2 Atrazine + O2 <=> 2 Acetone + 2 Deisopropylatrazine | cytoplasm | - | WP_004898544.1 | -
DEAMO: Deethylatrazine monooxygenase | 2 Deethylatrazine + O2 <=> 2 Acetone + 2 Deisopropyldeethylatrazine | cytoplasm | - | WP_004898544.1 | -
DIPAMO: Deisopropylatrazine monooxygenase | 2 Deisopropylatrazine + O2 <=> 2 Acetaldehyde + 2 Deisopropyldeethylatrazine | cytoplasm | - | WP_004898544.1 | -
DEAMT: Atrazine: Deethylatrazine methyltransferase | 2 Atrazine + O2 <=> 2 Acetaldehyde + 2 Deethylatrazine | cytoplasm | - | WP_004898544.1 | -
FLAALDAT: fluoroacetaldehyde:L-threonine aldehydetransferase | Fluoroacetaldehyde + L-threonine <=> 4-Fluoro-L-threonine + Acetaldehyde | cytoplasm | - | WP_004149616.1 | -
APOR: alcophosphamide:NAD+ oxidoreductase | Aldophosphamide + H+ + NADH <=> Alcophosphamide + NAD+ | cytoplasm | - | HK60_RS25495 or HK60_RS02860 or HK60_RS24730 or WP_014906811.1 or HK60_RS23940 or HK60_RS17635 or HK60_RS00315 or WP_020324671.1 or WP_004151585.1 or HK60_RS0127680 or HK60_RS13260 or WP_004179846.1 or WP_004179774.1 or WP_004178400.1 | -
CBZALDDH: 2-carboxybenzaldehyde dehydrogenase | H2O + NAD+ + o-Formylbenzoic acid <=> 2 H+ + NADH + Phthalate | cytoplasm | - | WP_002913227.1 or WP_002920570.1 or HK60_RS00675 or WP_020325036.1 or HK60_RS25175 | -
HOHDNTH: 2-Hydroxy-6-oxo-6-(2-carboxyphenyl)-hexa-2,4-dienoate hydrolase | 2-Hydroxy-6-oxo-6-(2-carboxyphenyl)-hexa-2,4-dienoate + H2O <=> H+ + 2-Oxopent-4-enoate + Phthalate | cytoplasm | - | HK60_RS19045 | -
HOAPHDBH: 2-Hydroxy-6-oxo-(2-aminophenyl)-hexa-2,4-dienoate benzoylhydrolase | 2-Hydroxy-6-oxo-(2-aminophenyl)-hexa-2,4-dienoate + H2O <=> anthranilate + H+ + 2-Oxopent-4-enoate | cytoplasm | - | HK60_RS19045 | -
HOODAH: 2-Hydroxy-6-oxo-octa-2,4-dienoate acylhydrolase | 2-Hydroxy-6-oxo-octa-2,4-dienoate + H2O <=> H+ + 2-Oxopent-4-enoate + Propionate | cytoplasm | - | HK60_RS19045 | -
CHAOR: Cyclohexylamine:oxygen oxidoreductase (deaminating) | Cyclohexylamine + H2O + O2 => Cyclohexanone + Hydrogen peroxide + Ammonium | cytoplasm | - | HK60_RS13825 or WP_004180927.1 | -
HCHACHL: (1-Hydroxycyclohexan-1-yl)acetyl-CoA cyclohexanone-lyase | (1-Hydroxycyclohexan-1-yl)acetyl-CoA <=> Acetyl-CoA + Cyclohexanone + H+ | cytoplasm | - | HK60_RS23735 or WP_004180340.1 | -
CHXNR: Cyclohexane Reductase (NADH) | Cyclohexane + H+ + NADH + O2 => Cyclohexanol + H2O + NAD+ | cytoplasm | - | WP_004898544.1 | -
CLBR: Chlorobenzene Reductase | H+ + Monochlorobenzene + NADH + O2 => 3-Chloro-cis-1,2-dihydroxycyclohexa-3,5-diene + NAD+ | cytoplasm | - | HK60_RS05735 | -
CLPOR: cis-3-Chloro-2-propene-1-ol:NAD+ oxidoreductase | cis-3-Chloro-2-propene-1-ol + NAD+ <=> cis-3-Chloroallyl aldehyde + H+ + NADH | cytoplasm | - | HK60_RS0127680 or HK60_RS13260 or HK60_RS00315 or WP_020324671.1 or WP_004151585.1 or WP_004178400.1 or WP_004179846.1 or WP_004179774.1 or WP_014906811.1 or HK60_RS24730 or HK60_RS25495 or HK60_RS02860 or HK60_RS17635 or HK60_RS23940 | -
CSPRNAH: Cephalosporin-C acetylhdrolase | Cephalosporin C + H2O <=> Acetate + Deacetylcephalosporin C + H+ | cytoplasm | - | WP_002883417.1 | -
CZLOR: 9H-carbazole,NADH:oxygen oxidoreductase (2,3-hydroxylating) | Carbazole + H+ + NADH + O2 => 2-Aminobiphenyl-2,3-diol + NAD+ | cytoplasm | - | HK60_RS05735 | -
DBDOR: Dibenzo-p-dioxin Reductase | Dibenzo-p-dioxin + NADH + O2 => NAD+ + 2,2,3-Trihydroxydiphenylether | cytoplasm | - | HK60_RS05735 | -
DCAMT: Malonyl-CoA:3,4-dichloroaniline N-malonyltransferase | 3,4-Dichloroaniline + Malonyl-CoA <=> N-(3,4-Dichlorophenyl)-malonamate + CoA | cytoplasm | - | HK60_RS03015 or WP_020324752.1 | -
DCBR: 1,4-Dichlorobenzene Reductase | 1,4-Dichlorobenzene + H+ + NADH + O2 => 3,6-Dichloro-cis-1,2-dihydroxycyclohexa-3,5-diene + NAD+ | cytoplasm | - | HK60_RS05735 | -
DCMTHCL: Dichloromethane chloride-lyase (chloride-hydrolysing) | Dichloromethane + H2O <=> 2 Hydrochloric Acid + formaldehyde | cytoplasm | - | WP_002883383.1 or HK60_RS12730 or HK60_RS04235 | -
FALDOR: formaldehyde:NAD+ oxidoreductase (mycothiol-formylating) | formaldehyde + Mycothiol + NAD+ <=> H+ + NADH + S-Formylmycothiol | cytoplasm | - | HK60_RS25175 or WP_020325036.1 or WP_002913227.1 or WP_002920570.1 or HK60_RS00675 | -
DGBAH: 1,4-diguanidinobutane amidinohydrolase | agmatinium(2+) + Urea <=> 1,4-Diguanidinobutane + H2O | cytoplasm | - | HK60_RS07450 | -
DHFUAH: 5,6-dihydro-5-fluorouracil amidohydrolase | 5,6-Dihydro-5-fluorouracil + H2O <=> alpha-Fluoro-beta-ureidopropionic acid + H+ | cytoplasm | - | HK60_RS12960 or HK60_RS01075 or HK60_RS17495 or HK60_RS06090 or HK60_RS10845 | -
DNFR: Dibenzofuran Reductase | Dibenzofuran + H+ + NADH + O2 => NAD+ + 2,2,3-Trihydroxybiphenyl | cytoplasm | - | HK60_RS05735 | -
DOFCAH: 5-deoxy-5-fluorocytidine aminohydrolase | 5-Deoxy-5-fluorocytidine + H2O + H+ <=> 5-Deoxy-5-fluorouridine + Ammonium | cytoplasm | - | HK60_RS08210 | -
DOPZNAH: 2,5-Dioxopiperazine amidohydrolase | 2,5-Dioxopiperazine + H2O <=> Glycylglycine | cytoplasm | - | WP_002904788.1 | -
EBZNR: Ethylbenzene Reductase | Ethylbenzene + H+ + NADH + O2 => cis-1,2-Dihydro-3-ethylcatechol + NAD+ | cytoplasm | - | HK60_RS05735 | -
FBENR: Fluorobenzene Reductase: NADPH | Fluorobenzene + H+ + NADH + O2 => 1-Fluorocyclohexadiene-cis,cis-1,2-diol + NAD+ | cytoplasm | - | HK60_RS05735 | -
FBR: Fluorobenzene Reductase: NADH | Fluorobenzene + H+ + NADH + O2 => 4-Fluorocyclohexadiene-cis,cis-1,2-diol + NAD+ | cytoplasm | - | HK60_RS05735 | -
FBSOR: 4-formylbenzenesulfonate:NAD+ oxidoreductase | 4-Sulfobenzaldehyde + H2O + NAD+ <=> 4-Sulfobenzoate + 2 H+ + NADH | cytoplasm | - | WP_004200088.1 | -
FDOUPT: ATP:5-fluorodeoxyuridine 5-phosphotransferase | 5-Fluorodeoxyuridine + ATP <=> 5-Fluorodeoxyuridine monophosphate + ADP | cytoplasm | - | WP_002915158.1 | -
FOR: fluorene,NADH:oxygen oxidoreductase | Diphenylenemethane + H+ + NADH + O2 => Diphenylene carbinol + H2O + NAD+ | cytoplasm | - | HK60_RS05735 | -
FUDNPT: ATP:5-fluorouridine 5-phosphotransferase | 5-Fluorouridine + ATP <=> 5-Fluorouridine monophosphate + ADP | cytoplasm | - | HK60_RS01670 or WP_004181132.1 | -
FUMNPRT: 5-fluorouridine monophosphate:diphosphate phospho-alpha-D-ribosyl-transferase | 5-Fluorouracil + H+ + 5-Phospho-alpha-D-ribose 1-diphosphate <=> 5-Fluorouridine monophosphate + Diphosphate | cytoplasm | - | WP_004180758.1 or HK60_RS02255 | -
GEMPPT: ATP:guanidinoethyyl-methyl-phosphate phosphotransferase | ATP + Guanidinoethyl methyl phosphate <=> ADP + H+ + N-Phosphoguanidinoethyl methyl phosphate | cytoplasm | - | HK60_RS14350 | -
HBZLFCL: 4-Hydroxybenzoylformate carboxy-lyase | 4-Hydroxybenzoylformate + H+ <=> 4-Hydroxybenzaldehyde (iJN746) + CO2 | cytoplasm | - | HK60_RS17415 or HK60_RS03580 | -
HMR_7038: Trichloroethanol:NAD+ Oxidoreductase | Chloral Hydrate + H+ + NADH => Trichloroethanol + H2O + NAD+ | cytoplasm | 1.1.1.1 | HK60_RS23940 or HK60_RS17635 or HK60_RS02860 or HK60_RS25495 or WP_014906811.1 or HK60_RS24730 or WP_004179774.1 or WP_004179846.1 or WP_004178400.1 or WP_004151585.1 or WP_020324671.1 or HK60_RS00315 or HK60_RS13260 or HK60_RS0127680 | -
HMSALDOR: 4-Hydroxymethylsalicylaldehyde: NAD+ Oxidoreductase | 2-Hydroxy-4-hydroxymethyl-benzaldehyde + H2O + NAD+ <=> 4-Hydroxymethylsalicylate + 2 H+ + NADH | cytoplasm | - | WP_020325036.1 or HK60_RS25175 or HK60_RS00675 or WP_002913227.1 or WP_002920570.1 | -
HNALDOR: 1-Hydroxy-2-naphthaldehyde: NAD+ Oxidoreductase | 1-Hydroxy-2-naphthaldehyde + H2O + NAD+ <=> 1-Hydroxy-2-naphthoate + 2 H+ + NADH | cytoplasm | - | WP_002913227.1 or WP_002920570.1 or HK60_RS00675 or WP_020325036.1 or HK60_RS25175 | -
HOCHCCOAH: 2-hydroxy-6-oxocyclohexane-1-carbonyl-CoA hydrolase (decyclizing) | 6-Oxo-2-hydroxycyclohexane-1-carboxyl-CoA + H2O <=> 3-Hydroxypimelyl-CoA + H+ | cytoplasm | - | WP_004151123.1 or HK60_RS10970 | -
OCHCCOAH: 6-oxocyclohex-1-ene-1-carbonyl-CoA hydrolase (decyclizing) | 6-Ketoxycyclohex-1-ene-1-carboxyl-CoA + 2 H2O <=> 3-Hydroxypimelyl-CoA + H+ | cytoplasm | - | HK60_RS19045 | -
HPTHOOR: 4-hydroxy-5-phenyltetrahydro-1,3-oxazin-2-one:NAD+ oxidoreductase | 4-Hydroxy-5-phenyltetrahydro-1,3-oxazin-2-one + NAD+ <=> 5-Phenyl-1,3-oxazinane-2,4-dione + H+ + NADH | cytoplasm | - | WP_004178400.1 or WP_004179774.1 or WP_004179846.1 or HK60_RS13260 or HK60_RS0127680 or WP_020324671.1 or WP_004151585.1 or HK60_RS00315 or HK60_RS23940 or HK60_RS17635 or HK60_RS24730 or WP_014906811.1 or HK60_RS02860 or HK60_RS25495 | -
IPBET: 3-Isopropylbut-3-enoyl-CoA thioesterase | 3-Isopropylbut-3-enoyl-CoA + H2O <=> 3-Isopropylbut-3-enoic acid + CoA + 2 H+ | cytoplasm | - | WP_004151123.1 or HK60_RS10970 | -
IPBZOR: 4-isopropylbenzoate:oxygen 2,3-oxidoreductase | H+ + NADH + O2 + p-Cumate => cis-2,3-Dihydroxy-2,3-dihydro-p-cumate + NAD+ | cytoplasm | - | HK60_RS05735 | -
IPOCHCCOAH: 4-Isopropenyl-2-oxy-cyclohexanecarboxyl-CoA Hydrolase | 4-Isopropenyl-2-ketocyclohexane-1-carboxyl-CoA + H2O <=> 3-Isopropenylpimelyl-CoA + H+ | cytoplasm | - | HK60_RS19045 | -
KCHCCOAH: 2-Ketocyclohexane-1-carboxyl-CoA Hydrolase | 2-Oxocyclohexane-1-carbonyl-CoA + H2O <=> 2 H+ + Pimeloyl-CoA | cytoplasm | - | HK60_RS10970 or WP_004151123.1 | -
MDOCPPT: ATP:5-methyldeoxycytidine-5-phosphate phosphotransferase | ATP + Deoxy-5-methylcytidylate <=> 5-Methyldeoxycytidine diphosphate + ADP | cytoplasm | - | WP_002889306.1 | -
MSALDOR: 3-Methylsalicylaldehyde: NAD+ Oxidoreductase | H2O + 2-Hydroxy-3-methylbenzaldehyde + NAD+ <=> 3-Methylsalicylate + 2 H+ + NADH | cytoplasm | - | WP_002913227.1 or WP_002920570.1 or HK60_RS00675 or WP_020325036.1 or HK60_RS25175 | -
NMCNRFOR: narbomycin,reduced ferredoxin:oxygen oxidoreductase (pikromycin-forming) | H+ + NADPH + Narbomycin + O2 => H2O + NADP+ + Pikromycin | cytoplasm | - | WP_004146057.1 | -
NPTHALDOR: 1-Naphthaldehyde: NAD+ Oxidoreductase | 1-Naphthaldehyde + H2O + NAD+ <=> alpha-Naphthoic acid + 2 H+ + NADH | cytoplasm | - | HK60_RS25175 or WP_020325036.1 or WP_002913227.1 or WP_002920570.1 or HK60_RS00675 | -
NTHTR: 1-Naphthoate Reductase | alpha-Naphthoic acid + H+ + NADH + O2 => cis-1,2-Dihydroxy-1,2-dihydro-8-carboxynaphthalene + NAD+ | cytoplasm | - | HK60_RS05735 | -
NPTHLTOR: 2-Naphthaldehyde: NAD+ Oxidoreductase | 2-Naphthaldehyde + H2O + NAD+ <=> beta-Naphthoic acid + 2 H+ + NADH | cytoplasm | - | HK60_RS25175 or WP_020325036.1 or HK60_RS00675 or WP_002913227.1 or WP_002920570.1 | -
OHTCOTH: 6-Oxo-2-hydroxy-7-(4-chlorophenyl)-3,8,8-trichloroocta-2E,4E,7E-trienoate hydrolase | 6-Oxo-2-hydroxy-7-(4-chlorophenyl)-3,8,8-trichloroocta-2E,4E,7E- trienoate + H2O <=> 2-(4-Chlorophenyl)-3,3-dichloropropenoate + H+ + 2-Hydroxy-3-chloropenta-2,4-dienoate | cytoplasm | - | HK60_RS19045 | -
OTLTR: o-Toluate Reductase | 2-Methylbenzoic acid + H+ + NADH + O2 => 1,2-Dihydroxy-6-methylcyclohexa-3,5-dienecarboxylate + NAD+ | cytoplasm | - | HK60_RS05735 | -
PCNH: Penicillin hydrolase | H2O + Penicillin <=> H+ + Penicilloic acid | cytoplasm | - | HK60_RS06090 or HK60_RS17495 or HK60_RS10845 or HK60_RS12960 or HK60_RS01075 | -
PNCLNH: Penicillin G Hydrolase | H2O + Penicillin G => Benzylpenicilloic acid + H+ | cytoplasm | - | HK60_RS17495 or HK60_RS06090 or HK60_RS10845 or HK60_RS01075 or HK60_RS12960 | -
POXNH: Paraoxon Hydrolase | H2O + Paraoxon <=> 4-nitrophenolate + Diethylphosphoric acid + H+ | cytoplasm | - | HK60_RS09735 or WP_004181580.1 | -
PTHNH: Parathion Hydrolase | H2O + Parathion <=> 4-nitrophenolate + Diethylthiophosphoric acid + H+ | cytoplasm | - | WP_004181580.1 or HK60_RS09735 | -
PPDMCOR: 2-phenyl-1,3-propanediol monocarbamate:NAD+ oxidoreductase | 2-Phenyl-1,3-propanediol monocarbamate + NAD+ <=> 3-Carbamoyl-2-phenylpropionaldehyde + H+ + NADH | cytoplasm | - | WP_004178400.1 or WP_004179774.1 or WP_004179846.1 or HK60_RS13260 or HK60_RS0127680 or WP_020324671.1 or WP_004151585.1 or HK60_RS00315 or HK60_RS17635 or HK60_RS23940 or HK60_RS24730 or WP_014906811.1 or HK60_RS02860 or HK60_RS25495 | -
SOI: Styrene-oxide isomerase | Styrene oxide <=> phenylacetaldehyde | cytoplasm | - | WP_004181161.1 | -
STRNR: Styrene Reductase | H+ + NADH + O2 + Styrene => NAD+ + Styrene cis-glycol | cytoplasm | - | HK60_RS05735 | -
TCLBR: 1,2,4-Trichlorobenzene Reductase | H+ + NADH + O2 + Trichlorobenzene A => NAD+ + 3,4,6-Trichloro-cis-1,2-dihydroxycyclohexa-3,5-diene | cytoplasm | - | HK60_RS05735 | -
TCLPOR: trans-3-Chloro-2-propene-1-ol:NAD+ oxidoreductase | NAD+ + trans-3-Chloro-2-propene-1-ol <=> H+ + NADH + trans-3-Chloroallyl aldehyde | cytoplasm | - | HK60_RS02860 or HK60_RS25495 or HK60_RS24730 or WP_014906811.1 or HK60_RS23940 or HK60_RS17635 or WP_004151585.1 or WP_020324671.1 or HK60_RS00315 or HK60_RS13260 or HK60_RS0127680 or WP_004179774.1 or WP_004179846.1 or WP_004178400.1 | -
TFDXNOR: toluene, ferredoxin:oxygen oxidoreductase | Hydroxymethylbenzene|Phenylcarbinol|Phenylmethanol|Benzenemethanol|alpha-Hydroxytoluene|Benzyl alcohol + Oxidized ferredoxin + H2O <=> Reduced ferredoxin + O2 + Toluene | cytoplasm | - | WP_004898544.1 | -
TIMNPOR: 6-thioinosine 5-monophosphate:NAD+ oxidoreductase | 6-Thioinosine 5-monophosphate + H2O + NAD+ <=> 6-Thioxanthine 5-monophosphate + H+ + NADH | cytoplasm | - | WP_004151980.1 | -
TLNSOR: toluene-4-sulfonate,NADH:oxygen oxidoreductase (3,4-hydroxylating, sulfite-forming) | NADH + O2 + Toluene-4-sulfonate => 4-Methylcatechol + NAD+ + Sulfite | cytoplasm | - | HK60_RS05735 | -
TLTR: Toluate Reductase | H+ + NADPH + O2 + Toluate => cis-1,2-Dihydroxy-4-methylcyclohexa-3,5-diene-1-carboxylate + NADP+ | cytoplasm | - | HK60_RS05735 | -
VMCNPT: ATP:viomycin O-phosphotransferase | ATP + Viomycin <=> ADP + H+ + O-Phosphoviomycin | cytoplasm | - | HK60_RS06865 or WP_002884819.1 | -